1349.244 (emmamglass/Bacterial_Pathogens_GENRE_Database): Styrene degradation
Organism: Streptococcus uberis
3 reactions and 8 genes.
The model file names no subsystems; reactions are grouped by the subsystem or pathway that their identifiers have in BiGG, VMH, KEGG or MetaCyc, so a group may be only a fragment of its pathway.
Identifiers like sub:SUB1020 are KEGG genes, often of other species, which seem to stand in for this genome's matching genes.

1. Acrylamidase, EC 3.5.1.4
   Acrylamide + H2O -> Acrylate + NH3  (cytosol)
   Genes: sub:SUB1020 or vei:Veis_0353 or fbt:D770_25305 or lagg:B0E33_10030 or sub:SUB1353

2. rxn03704, EC 1.13.11.2
   3-Vinylcatechol + O2 -> 2-Hydroxy-6-oxoocta-2,4,7-trienoate + H+  (cytosol)
   Genes: sub:SUB1766 or emu:EMQU_2386

3. rxn03798, EC 2.8.3.1
   Acetate + Lactoyl-CoA <-> Acetyl-CoA + L-Lactate  (cytosol)
   Genes: sub:SUB1801